Reactions with no subsystem in Komagataella phaffii GS115 (part 126 of 129)
Subsystem of modelPP_Glucoseoxidase (edkerk/pcSecYeastSpecies), a genome-scale metabolic model of Komagataella phaffii GS115. It holds 18094 reactions and 849 genes.

17968. r_PAS_chr2-2_0130_peptide_translation
   1438 H2O + 719 ATP + 719 GTP + 7 L-Tyrosyl-tRNA(Tyr) + 19 L-Alanyl-tRNA(Ala) + 24 L-Arginyl-tRNA(Arg) + 16 L-Asparaginyl-tRNA(Asn) + 13 L-Glutaminyl-tRNA(Gln) + 17 Glycyl-tRNA(Gly) + 3 L-Histidyl-tRNA(His) + 16 L-Isoleucyl-tRNA(Ile) + 25 L-Leucyl-tRNA(Leu) + 43 L-Lysine-tRNA (Lys) + 14 L-Methionyl-tRNA (Met) + 6 L-Phenylalanyl-tRNA(Phe) + 10 L-Prolyl-tRNA(Pro) + 37 L-Seryl-tRNA(Ser) + 17 L-Threonyl-tRNA(Thr) + 2 L-Tryptophanyl-tRNA(Trp) + 15 L-Valyl-tRNA(Val) + 18 L-Aspartyl-tRNA(Asp) + 57 L-Glutamyl-tRNA(Glu) => 1438 H+ + 1438 Phosphate + 719 ADP + 719 GDP + 7 tRNA(Tyr) + 19 tRNA(Ala) + 24 tRNA(Arg) + 16 tRNA(Asn) + 13 tRNA(Gln) + 17 tRNA(Gly) + 3 tRNA(His) + 16 tRNA(Ile) + 25 tRNA(Leu) + 43 tRNA(Lys) + 14 tRNA(Met) + 6 tRNA(Phe) + 10 tRNA(Pro) + 37 tRNA(Ser) + 17 tRNA(Thr) + 2 tRNA(Trp) + 15 tRNA(Val) + 18 tRNA(Asp) + 57 tRNA (Glu) + PAS_chr2-2_0130_peptide  (cytoplasm)

17969. r_PAS_chr2-2_0196_peptide_translation
   2794 H2O + 1397 ATP + 1397 GTP + 32 L-Tyrosyl-tRNA(Tyr) + 20 L-Alanyl-tRNA(Ala) + 37 L-Arginyl-tRNA(Arg) + 55 L-Asparaginyl-tRNA(Asn) + 5 L-Cysteinyl-tRNA(Cys) + 24 L-Glutaminyl-tRNA(Gln) + 17 Glycyl-tRNA(Gly) + 16 L-Histidyl-tRNA(His) + 37 L-Isoleucyl-tRNA(Ile) + 74 L-Leucyl-tRNA(Leu) + 65 L-Lysine-tRNA (Lys) + 19 L-Methionyl-tRNA (Met) + 41 L-Phenylalanyl-tRNA(Phe) + 22 L-Prolyl-tRNA(Pro) + 53 L-Seryl-tRNA(Ser) + 31 L-Threonyl-tRNA(Thr) + 2 L-Tryptophanyl-tRNA(Trp) + 29 L-Valyl-tRNA(Val) + 53 L-Aspartyl-tRNA(Asp) + 66 L-Glutamyl-tRNA(Glu) => 2794 H+ + 2794 Phosphate + 1397 ADP + 1397 GDP + 32 tRNA(Tyr) + 20 tRNA(Ala) + 37 tRNA(Arg) + 55 tRNA(Asn) + 5 tRNA(Cys) + 24 tRNA(Gln) + 17 tRNA(Gly) + 16 tRNA(His) + 37 tRNA(Ile) + 74 tRNA(Leu) + 65 tRNA(Lys) + 19 tRNA(Met) + 41 tRNA(Phe) + 22 tRNA(Pro) + 53 tRNA(Ser) + 31 tRNA(Thr) + 2 tRNA(Trp) + 29 tRNA(Val) + 53 tRNA(Asp) + 66 tRNA (Glu) + PAS_chr2-2_0196_peptide  (cytoplasm)

17970. r_PAS_chr2-2_0229_peptide_translation
   638 H2O + 319 ATP + 319 GTP + 3 L-Tyrosyl-tRNA(Tyr) + 6 L-Alanyl-tRNA(Ala) + 2 L-Arginyl-tRNA(Arg) + 6 L-Asparaginyl-tRNA(Asn) + 3 L-Glutaminyl-tRNA(Gln) + 9 Glycyl-tRNA(Gly) + 2 L-Histidyl-tRNA(His) + 6 L-Isoleucyl-tRNA(Ile) + 14 L-Leucyl-tRNA(Leu) + 19 L-Lysine-tRNA (Lys) + 3 L-Methionyl-tRNA (Met) + 8 L-Phenylalanyl-tRNA(Phe) + 6 L-Prolyl-tRNA(Pro) + 17 L-Seryl-tRNA(Ser) + 10 L-Threonyl-tRNA(Thr) + 20 L-Valyl-tRNA(Val) + 9 L-Aspartyl-tRNA(Asp) + 16 L-Glutamyl-tRNA(Glu) => 638 H+ + 638 Phosphate + 319 ADP + 319 GDP + 3 tRNA(Tyr) + 6 tRNA(Ala) + 2 tRNA(Arg) + 6 tRNA(Asn) + 3 tRNA(Gln) + 9 tRNA(Gly) + 2 tRNA(His) + 6 tRNA(Ile) + 14 tRNA(Leu) + 19 tRNA(Lys) + 3 tRNA(Met) + 8 tRNA(Phe) + 6 tRNA(Pro) + 17 tRNA(Ser) + 10 tRNA(Thr) + 20 tRNA(Val) + 9 tRNA(Asp) + 16 tRNA (Glu) + PAS_chr2-2_0229_peptide  (cytoplasm)

17971. r_PAS_chr2-2_0242_peptide_translation
   738 H2O + 369 ATP + 369 GTP + 6 L-Tyrosyl-tRNA(Tyr) + 5 L-Alanyl-tRNA(Ala) + 13 L-Arginyl-tRNA(Arg) + 6 L-Asparaginyl-tRNA(Asn) + 2 L-Cysteinyl-tRNA(Cys) + 11 L-Glutaminyl-tRNA(Gln) + 6 Glycyl-tRNA(Gly) + 7 L-Histidyl-tRNA(His) + 9 L-Isoleucyl-tRNA(Ile) + 20 L-Leucyl-tRNA(Leu) + 23 L-Lysine-tRNA (Lys) + 8 L-Methionyl-tRNA (Met) + 8 L-Phenylalanyl-tRNA(Phe) + 4 L-Prolyl-tRNA(Pro) + 11 L-Seryl-tRNA(Ser) + 5 L-Threonyl-tRNA(Thr) + 2 L-Tryptophanyl-tRNA(Trp) + 15 L-Valyl-tRNA(Val) + 15 L-Aspartyl-tRNA(Asp) + 8 L-Glutamyl-tRNA(Glu) => 738 H+ + 738 Phosphate + 369 ADP + 369 GDP + 6 tRNA(Tyr) + 5 tRNA(Ala) + 13 tRNA(Arg) + 6 tRNA(Asn) + 2 tRNA(Cys) + 11 tRNA(Gln) + 6 tRNA(Gly) + 7 tRNA(His) + 9 tRNA(Ile) + 20 tRNA(Leu) + 23 tRNA(Lys) + 8 tRNA(Met) + 8 tRNA(Phe) + 4 tRNA(Pro) + 11 tRNA(Ser) + 5 tRNA(Thr) + 2 tRNA(Trp) + 15 tRNA(Val) + 15 tRNA(Asp) + 8 tRNA (Glu) + PAS_chr2-2_0242_peptide  (cytoplasm)

17972. r_PAS_chr2-2_0247_peptide_translation
   890 H2O + 445 ATP + 445 GTP + 14 L-Tyrosyl-tRNA(Tyr) + 3 L-Alanyl-tRNA(Ala) + 12 L-Arginyl-tRNA(Arg) + 5 L-Asparaginyl-tRNA(Asn) + 6 L-Cysteinyl-tRNA(Cys) + 8 L-Glutaminyl-tRNA(Gln) + 12 Glycyl-tRNA(Gly) + 5 L-Histidyl-tRNA(His) + 17 L-Isoleucyl-tRNA(Ile) + 20 L-Leucyl-tRNA(Leu) + 13 L-Lysine-tRNA (Lys) + 7 L-Methionyl-tRNA (Met) + 13 L-Phenylalanyl-tRNA(Phe) + 13 L-Prolyl-tRNA(Pro) + 17 L-Seryl-tRNA(Ser) + 14 L-Threonyl-tRNA(Thr) + 3 L-Tryptophanyl-tRNA(Trp) + 6 L-Valyl-tRNA(Val) + 21 L-Aspartyl-tRNA(Asp) + 13 L-Glutamyl-tRNA(Glu) => 890 H+ + 890 Phosphate + 445 ADP + 445 GDP + 14 tRNA(Tyr) + 3 tRNA(Ala) + 12 tRNA(Arg) + 5 tRNA(Asn) + 6 tRNA(Cys) + 8 tRNA(Gln) + 12 tRNA(Gly) + 5 tRNA(His) + 17 tRNA(Ile) + 20 tRNA(Leu) + 13 tRNA(Lys) + 7 tRNA(Met) + 13 tRNA(Phe) + 13 tRNA(Pro) + 17 tRNA(Ser) + 14 tRNA(Thr) + 3 tRNA(Trp) + 6 tRNA(Val) + 21 tRNA(Asp) + 13 tRNA (Glu) + PAS_chr2-2_0247_peptide  (cytoplasm)

17973. r_PAS_chr2-2_0257_peptide_translation
   478 H2O + 239 ATP + 239 GTP + 2 L-Tyrosyl-tRNA(Tyr) + 6 L-Alanyl-tRNA(Ala) + 8 L-Arginyl-tRNA(Arg) + 5 L-Asparaginyl-tRNA(Asn) + 10 L-Glutaminyl-tRNA(Gln) + 4 Glycyl-tRNA(Gly) + 2 L-Histidyl-tRNA(His) + 12 L-Isoleucyl-tRNA(Ile) + 6 L-Leucyl-tRNA(Leu) + 13 L-Lysine-tRNA (Lys) + 5 L-Methionyl-tRNA (Met) + L-Phenylalanyl-tRNA(Phe) + 5 L-Prolyl-tRNA(Pro) + 7 L-Seryl-tRNA(Ser) + 11 L-Threonyl-tRNA(Thr) + L-Tryptophanyl-tRNA(Trp) + 9 L-Valyl-tRNA(Val) + 7 L-Aspartyl-tRNA(Asp) + 5 L-Glutamyl-tRNA(Glu) => 478 H+ + 478 Phosphate + 239 ADP + 239 GDP + 2 tRNA(Tyr) + 6 tRNA(Ala) + 8 tRNA(Arg) + 5 tRNA(Asn) + 10 tRNA(Gln) + 4 tRNA(Gly) + 2 tRNA(His) + 12 tRNA(Ile) + 6 tRNA(Leu) + 13 tRNA(Lys) + 5 tRNA(Met) + tRNA(Phe) + 5 tRNA(Pro) + 7 tRNA(Ser) + 11 tRNA(Thr) + tRNA(Trp) + 9 tRNA(Val) + 7 tRNA(Asp) + 5 tRNA (Glu) + PAS_chr2-2_0257_peptide  (cytoplasm)

17974. r_PAS_chr2-2_0326_peptide_translation
   438 H2O + 219 ATP + 219 GTP + 4 L-Tyrosyl-tRNA(Tyr) + 13 L-Alanyl-tRNA(Ala) + 6 L-Arginyl-tRNA(Arg) + L-Asparaginyl-tRNA(Asn) + 7 L-Glutaminyl-tRNA(Gln) + 5 Glycyl-tRNA(Gly) + 2 L-Histidyl-tRNA(His) + 6 L-Isoleucyl-tRNA(Ile) + 7 L-Leucyl-tRNA(Leu) + 17 L-Lysine-tRNA (Lys) + 5 L-Methionyl-tRNA (Met) + 4 L-Prolyl-tRNA(Pro) + 9 L-Seryl-tRNA(Ser) + 3 L-Threonyl-tRNA(Thr) + L-Tryptophanyl-tRNA(Trp) + 10 L-Valyl-tRNA(Val) + 5 L-Aspartyl-tRNA(Asp) + 4 L-Glutamyl-tRNA(Glu) => 438 H+ + 438 Phosphate + 219 ADP + 219 GDP + 4 tRNA(Tyr) + 13 tRNA(Ala) + 6 tRNA(Arg) + tRNA(Asn) + 7 tRNA(Gln) + 5 tRNA(Gly) + 2 tRNA(His) + 6 tRNA(Ile) + 7 tRNA(Leu) + 17 tRNA(Lys) + 5 tRNA(Met) + 4 tRNA(Pro) + 9 tRNA(Ser) + 3 tRNA(Thr) + tRNA(Trp) + 10 tRNA(Val) + 5 tRNA(Asp) + 4 tRNA (Glu) + PAS_chr2-2_0326_peptide  (cytoplasm)

17975. r_PAS_chr2-2_0341_peptide_translation
   1250 H2O + 625 ATP + 625 GTP + 8 L-Tyrosyl-tRNA(Tyr) + 15 L-Alanyl-tRNA(Ala) + 15 L-Arginyl-tRNA(Arg) + 16 L-Asparaginyl-tRNA(Asn) + L-Cysteinyl-tRNA(Cys) + 18 L-Glutaminyl-tRNA(Gln) + 25 Glycyl-tRNA(Gly) + 9 L-Histidyl-tRNA(His) + 18 L-Isoleucyl-tRNA(Ile) + 34 L-Leucyl-tRNA(Leu) + 17 L-Lysine-tRNA (Lys) + 14 L-Methionyl-tRNA (Met) + 6 L-Phenylalanyl-tRNA(Phe) + 9 L-Prolyl-tRNA(Pro) + 24 L-Seryl-tRNA(Ser) + 15 L-Threonyl-tRNA(Thr) + 3 L-Tryptophanyl-tRNA(Trp) + 27 L-Valyl-tRNA(Val) + 18 L-Aspartyl-tRNA(Asp) + 20 L-Glutamyl-tRNA(Glu) => 1250 H+ + 1250 Phosphate + 625 ADP + 625 GDP + 8 tRNA(Tyr) + 15 tRNA(Ala) + 15 tRNA(Arg) + 16 tRNA(Asn) + tRNA(Cys) + 18 tRNA(Gln) + 25 tRNA(Gly) + 9 tRNA(His) + 18 tRNA(Ile) + 34 tRNA(Leu) + 17 tRNA(Lys) + 14 tRNA(Met) + 6 tRNA(Phe) + 9 tRNA(Pro) + 24 tRNA(Ser) + 15 tRNA(Thr) + 3 tRNA(Trp) + 27 tRNA(Val) + 18 tRNA(Asp) + 20 tRNA (Glu) + PAS_chr2-2_0341_peptide  (cytoplasm)

17976. r_PAS_chr2-2_0379_peptide_translation
   2438 H2O + 1219 ATP + 1219 GTP + 15 L-Tyrosyl-tRNA(Tyr) + 53 L-Alanyl-tRNA(Ala) + 35 L-Arginyl-tRNA(Arg) + 31 L-Asparaginyl-tRNA(Asn) + 5 L-Cysteinyl-tRNA(Cys) + 20 L-Glutaminyl-tRNA(Gln) + 28 Glycyl-tRNA(Gly) + 9 L-Histidyl-tRNA(His) + 33 L-Isoleucyl-tRNA(Ile) + 48 L-Leucyl-tRNA(Leu) + 53 L-Lysine-tRNA (Lys) + 10 L-Methionyl-tRNA (Met) + 26 L-Phenylalanyl-tRNA(Phe) + 30 L-Prolyl-tRNA(Pro) + 42 L-Seryl-tRNA(Ser) + 29 L-Threonyl-tRNA(Thr) + L-Tryptophanyl-tRNA(Trp) + 37 L-Valyl-tRNA(Val) + 46 L-Aspartyl-tRNA(Asp) + 58 L-Glutamyl-tRNA(Glu) => 2438 H+ + 2438 Phosphate + 1219 ADP + 1219 GDP + 15 tRNA(Tyr) + 53 tRNA(Ala) + 35 tRNA(Arg) + 31 tRNA(Asn) + 5 tRNA(Cys) + 20 tRNA(Gln) + 28 tRNA(Gly) + 9 tRNA(His) + 33 tRNA(Ile) + 48 tRNA(Leu) + 53 tRNA(Lys) + 10 tRNA(Met) + 26 tRNA(Phe) + 30 tRNA(Pro) + 42 tRNA(Ser) + 29 tRNA(Thr) + tRNA(Trp) + 37 tRNA(Val) + 46 tRNA(Asp) + 58 tRNA (Glu) + PAS_chr2-2_0379_peptide  (cytoplasm)

17977. r_PAS_chr2-2_0412_peptide_translation
   802 H2O + 401 ATP + 401 GTP + 4 L-Tyrosyl-tRNA(Tyr) + 16 L-Alanyl-tRNA(Ala) + 22 L-Arginyl-tRNA(Arg) + 10 L-Asparaginyl-tRNA(Asn) + 4 L-Cysteinyl-tRNA(Cys) + 10 L-Glutaminyl-tRNA(Gln) + 5 Glycyl-tRNA(Gly) + 3 L-Histidyl-tRNA(His) + 7 L-Isoleucyl-tRNA(Ile) + 15 L-Leucyl-tRNA(Leu) + 26 L-Lysine-tRNA (Lys) + 7 L-Methionyl-tRNA (Met) + 9 L-Phenylalanyl-tRNA(Phe) + 4 L-Prolyl-tRNA(Pro) + 11 L-Seryl-tRNA(Ser) + 9 L-Threonyl-tRNA(Thr) + L-Tryptophanyl-tRNA(Trp) + 10 L-Valyl-tRNA(Val) + 7 L-Aspartyl-tRNA(Asp) + 20 L-Glutamyl-tRNA(Glu) => 802 H+ + 802 Phosphate + 401 ADP + 401 GDP + 4 tRNA(Tyr) + 16 tRNA(Ala) + 22 tRNA(Arg) + 10 tRNA(Asn) + 4 tRNA(Cys) + 10 tRNA(Gln) + 5 tRNA(Gly) + 3 tRNA(His) + 7 tRNA(Ile) + 15 tRNA(Leu) + 26 tRNA(Lys) + 7 tRNA(Met) + 9 tRNA(Phe) + 4 tRNA(Pro) + 11 tRNA(Ser) + 9 tRNA(Thr) + tRNA(Trp) + 10 tRNA(Val) + 7 tRNA(Asp) + 20 tRNA (Glu) + PAS_chr2-2_0412_peptide  (cytoplasm)

17978. r_PAS_chr2-2_0476_peptide_translation
   1650 H2O + 825 ATP + 825 GTP + 10 L-Tyrosyl-tRNA(Tyr) + 18 L-Alanyl-tRNA(Ala) + 7 L-Arginyl-tRNA(Arg) + 11 L-Asparaginyl-tRNA(Asn) + L-Cysteinyl-tRNA(Cys) + 7 L-Glutaminyl-tRNA(Gln) + 29 Glycyl-tRNA(Gly) + 2 L-Histidyl-tRNA(His) + 25 L-Isoleucyl-tRNA(Ile) + 27 L-Leucyl-tRNA(Leu) + 52 L-Lysine-tRNA (Lys) + 4 L-Methionyl-tRNA (Met) + 11 L-Phenylalanyl-tRNA(Phe) + 25 L-Prolyl-tRNA(Pro) + 29 L-Seryl-tRNA(Ser) + 20 L-Threonyl-tRNA(Thr) + L-Tryptophanyl-tRNA(Trp) + 25 L-Valyl-tRNA(Val) + 48 L-Aspartyl-tRNA(Asp) + 60 L-Glutamyl-tRNA(Glu) => 1650 H+ + 1650 Phosphate + 825 ADP + 825 GDP + 10 tRNA(Tyr) + 18 tRNA(Ala) + 7 tRNA(Arg) + 11 tRNA(Asn) + tRNA(Cys) + 7 tRNA(Gln) + 29 tRNA(Gly) + 2 tRNA(His) + 25 tRNA(Ile) + 27 tRNA(Leu) + 52 tRNA(Lys) + 4 tRNA(Met) + 11 tRNA(Phe) + 25 tRNA(Pro) + 29 tRNA(Ser) + 20 tRNA(Thr) + tRNA(Trp) + 25 tRNA(Val) + 48 tRNA(Asp) + 60 tRNA (Glu) + PAS_chr2-2_0476_peptide  (cytoplasm)

17979. r_PAS_chr3_0038_peptide_translation
   1206 H2O + 603 ATP + 603 GTP + 5 L-Tyrosyl-tRNA(Tyr) + 12 L-Alanyl-tRNA(Ala) + 20 L-Arginyl-tRNA(Arg) + 14 L-Asparaginyl-tRNA(Asn) + L-Cysteinyl-tRNA(Cys) + 19 L-Glutaminyl-tRNA(Gln) + 11 Glycyl-tRNA(Gly) + 5 L-Histidyl-tRNA(His) + 20 L-Isoleucyl-tRNA(Ile) + 31 L-Leucyl-tRNA(Leu) + 28 L-Lysine-tRNA (Lys) + 6 L-Methionyl-tRNA (Met) + 10 L-Phenylalanyl-tRNA(Phe) + 14 L-Prolyl-tRNA(Pro) + 20 L-Seryl-tRNA(Ser) + 10 L-Threonyl-tRNA(Thr) + L-Tryptophanyl-tRNA(Trp) + 26 L-Valyl-tRNA(Val) + 12 L-Aspartyl-tRNA(Asp) + 36 L-Glutamyl-tRNA(Glu) => 1206 H+ + 1206 Phosphate + 603 ADP + 603 GDP + 5 tRNA(Tyr) + 12 tRNA(Ala) + 20 tRNA(Arg) + 14 tRNA(Asn) + tRNA(Cys) + 19 tRNA(Gln) + 11 tRNA(Gly) + 5 tRNA(His) + 20 tRNA(Ile) + 31 tRNA(Leu) + 28 tRNA(Lys) + 6 tRNA(Met) + 10 tRNA(Phe) + 14 tRNA(Pro) + 20 tRNA(Ser) + 10 tRNA(Thr) + tRNA(Trp) + 26 tRNA(Val) + 12 tRNA(Asp) + 36 tRNA (Glu) + PAS_chr3_0038_peptide  (cytoplasm)

17980. r_PAS_chr3_0054_peptide_translation
   730 H2O + 365 ATP + 365 GTP + 11 L-Tyrosyl-tRNA(Tyr) + 9 L-Alanyl-tRNA(Ala) + 18 L-Arginyl-tRNA(Arg) + 4 L-Asparaginyl-tRNA(Asn) + 7 L-Glutaminyl-tRNA(Gln) + 6 Glycyl-tRNA(Gly) + 5 L-Histidyl-tRNA(His) + 10 L-Isoleucyl-tRNA(Ile) + 12 L-Leucyl-tRNA(Leu) + 16 L-Lysine-tRNA (Lys) + 5 L-Methionyl-tRNA (Met) + 8 L-Phenylalanyl-tRNA(Phe) + 10 L-Prolyl-tRNA(Pro) + 11 L-Seryl-tRNA(Ser) + 13 L-Threonyl-tRNA(Thr) + 2 L-Tryptophanyl-tRNA(Trp) + 15 L-Valyl-tRNA(Val) + 7 L-Aspartyl-tRNA(Asp) + 13 L-Glutamyl-tRNA(Glu) => 730 H+ + 730 Phosphate + 365 ADP + 365 GDP + 11 tRNA(Tyr) + 9 tRNA(Ala) + 18 tRNA(Arg) + 4 tRNA(Asn) + 7 tRNA(Gln) + 6 tRNA(Gly) + 5 tRNA(His) + 10 tRNA(Ile) + 12 tRNA(Leu) + 16 tRNA(Lys) + 5 tRNA(Met) + 8 tRNA(Phe) + 10 tRNA(Pro) + 11 tRNA(Ser) + 13 tRNA(Thr) + 2 tRNA(Trp) + 15 tRNA(Val) + 7 tRNA(Asp) + 13 tRNA (Glu) + PAS_chr3_0054_peptide  (cytoplasm)

17981. r_PAS_chr3_0065_peptide_translation
   6782 H2O + 3391 ATP + 3391 GTP + 35 L-Tyrosyl-tRNA(Tyr) + 83 L-Alanyl-tRNA(Ala) + 71 L-Arginyl-tRNA(Arg) + 67 L-Asparaginyl-tRNA(Asn) + 9 L-Cysteinyl-tRNA(Cys) + 63 L-Glutaminyl-tRNA(Gln) + 93 Glycyl-tRNA(Gly) + 25 L-Histidyl-tRNA(His) + 112 L-Isoleucyl-tRNA(Ile) + 152 L-Leucyl-tRNA(Leu) + 152 L-Lysine-tRNA (Lys) + 27 L-Methionyl-tRNA (Met) + 83 L-Phenylalanyl-tRNA(Phe) + 56 L-Prolyl-tRNA(Pro) + 149 L-Seryl-tRNA(Ser) + 112 L-Threonyl-tRNA(Thr) + 14 L-Tryptophanyl-tRNA(Trp) + 140 L-Valyl-tRNA(Val) + 123 L-Aspartyl-tRNA(Asp) + 129 L-Glutamyl-tRNA(Glu) => 6782 H+ + 6782 Phosphate + 3391 ADP + 3391 GDP + 35 tRNA(Tyr) + 83 tRNA(Ala) + 71 tRNA(Arg) + 67 tRNA(Asn) + 9 tRNA(Cys) + 63 tRNA(Gln) + 93 tRNA(Gly) + 25 tRNA(His) + 112 tRNA(Ile) + 152 tRNA(Leu) + 152 tRNA(Lys) + 27 tRNA(Met) + 83 tRNA(Phe) + 56 tRNA(Pro) + 149 tRNA(Ser) + 112 tRNA(Thr) + 14 tRNA(Trp) + 140 tRNA(Val) + 123 tRNA(Asp) + 129 tRNA (Glu) + PAS_chr3_0065_peptide  (cytoplasm)

17982. r_PAS_chr3_0091_peptide_translation
   822 H2O + 411 ATP + 411 GTP + 5 L-Tyrosyl-tRNA(Tyr) + 28 L-Alanyl-tRNA(Ala) + 29 L-Arginyl-tRNA(Arg) + 9 L-Asparaginyl-tRNA(Asn) + 9 L-Glutaminyl-tRNA(Gln) + 10 Glycyl-tRNA(Gly) + 7 L-Histidyl-tRNA(His) + 10 L-Isoleucyl-tRNA(Ile) + 15 L-Leucyl-tRNA(Leu) + 24 L-Lysine-tRNA (Lys) + 4 L-Methionyl-tRNA (Met) + 3 L-Phenylalanyl-tRNA(Phe) + 4 L-Prolyl-tRNA(Pro) + 10 L-Seryl-tRNA(Ser) + 9 L-Threonyl-tRNA(Thr) + 2 L-Tryptophanyl-tRNA(Trp) + 7 L-Valyl-tRNA(Val) + 5 L-Aspartyl-tRNA(Asp) + 15 L-Glutamyl-tRNA(Glu) => 822 H+ + 822 Phosphate + 411 ADP + 411 GDP + 5 tRNA(Tyr) + 28 tRNA(Ala) + 29 tRNA(Arg) + 9 tRNA(Asn) + 9 tRNA(Gln) + 10 tRNA(Gly) + 7 tRNA(His) + 10 tRNA(Ile) + 15 tRNA(Leu) + 24 tRNA(Lys) + 4 tRNA(Met) + 3 tRNA(Phe) + 4 tRNA(Pro) + 10 tRNA(Ser) + 9 tRNA(Thr) + 2 tRNA(Trp) + 7 tRNA(Val) + 5 tRNA(Asp) + 15 tRNA (Glu) + PAS_chr3_0091_peptide  (cytoplasm)

17983. r_PAS_chr3_0094_peptide_translation
   4002 H2O + 2001 ATP + 2001 GTP + 25 L-Tyrosyl-tRNA(Tyr) + 48 L-Alanyl-tRNA(Ala) + 32 L-Arginyl-tRNA(Arg) + 52 L-Asparaginyl-tRNA(Asn) + 3 L-Cysteinyl-tRNA(Cys) + 38 L-Glutaminyl-tRNA(Gln) + 36 Glycyl-tRNA(Gly) + 23 L-Histidyl-tRNA(His) + 53 L-Isoleucyl-tRNA(Ile) + 104 L-Leucyl-tRNA(Leu) + 108 L-Lysine-tRNA (Lys) + 20 L-Methionyl-tRNA (Met) + 34 L-Phenylalanyl-tRNA(Phe) + 40 L-Prolyl-tRNA(Pro) + 108 L-Seryl-tRNA(Ser) + 57 L-Threonyl-tRNA(Thr) + 5 L-Tryptophanyl-tRNA(Trp) + 57 L-Valyl-tRNA(Val) + 85 L-Aspartyl-tRNA(Asp) + 72 L-Glutamyl-tRNA(Glu) => 4002 H+ + 4002 Phosphate + 2001 ADP + 2001 GDP + 25 tRNA(Tyr) + 48 tRNA(Ala) + 32 tRNA(Arg) + 52 tRNA(Asn) + 3 tRNA(Cys) + 38 tRNA(Gln) + 36 tRNA(Gly) + 23 tRNA(His) + 53 tRNA(Ile) + 104 tRNA(Leu) + 108 tRNA(Lys) + 20 tRNA(Met) + 34 tRNA(Phe) + 40 tRNA(Pro) + 108 tRNA(Ser) + 57 tRNA(Thr) + 5 tRNA(Trp) + 57 tRNA(Val) + 85 tRNA(Asp) + 72 tRNA (Glu) + PAS_chr3_0094_peptide  (cytoplasm)

17984. r_PAS_chr3_0110_peptide_translation
   2622 H2O + 1311 ATP + 1311 GTP + 19 L-Tyrosyl-tRNA(Tyr) + 35 L-Alanyl-tRNA(Ala) + 39 L-Arginyl-tRNA(Arg) + 30 L-Asparaginyl-tRNA(Asn) + 3 L-Cysteinyl-tRNA(Cys) + 23 L-Glutaminyl-tRNA(Gln) + 19 Glycyl-tRNA(Gly) + 7 L-Histidyl-tRNA(His) + 31 L-Isoleucyl-tRNA(Ile) + 33 L-Leucyl-tRNA(Leu) + 89 L-Lysine-tRNA (Lys) + 14 L-Methionyl-tRNA (Met) + 24 L-Phenylalanyl-tRNA(Phe) + 18 L-Prolyl-tRNA(Pro) + 64 L-Seryl-tRNA(Ser) + 27 L-Threonyl-tRNA(Thr) + 2 L-Tryptophanyl-tRNA(Trp) + 26 L-Valyl-tRNA(Val) + 73 L-Aspartyl-tRNA(Asp) + 79 L-Glutamyl-tRNA(Glu) => 2622 H+ + 2622 Phosphate + 1311 ADP + 1311 GDP + 19 tRNA(Tyr) + 35 tRNA(Ala) + 39 tRNA(Arg) + 30 tRNA(Asn) + 3 tRNA(Cys) + 23 tRNA(Gln) + 19 tRNA(Gly) + 7 tRNA(His) + 31 tRNA(Ile) + 33 tRNA(Leu) + 89 tRNA(Lys) + 14 tRNA(Met) + 24 tRNA(Phe) + 18 tRNA(Pro) + 64 tRNA(Ser) + 27 tRNA(Thr) + 2 tRNA(Trp) + 26 tRNA(Val) + 73 tRNA(Asp) + 79 tRNA (Glu) + PAS_chr3_0110_peptide  (cytoplasm)

17985. r_PAS_chr3_0117_peptide_translation
   5126 H2O + 2563 ATP + 2563 GTP + 52 L-Tyrosyl-tRNA(Tyr) + 58 L-Alanyl-tRNA(Ala) + 60 L-Arginyl-tRNA(Arg) + 65 L-Asparaginyl-tRNA(Asn) + 15 L-Cysteinyl-tRNA(Cys) + 58 L-Glutaminyl-tRNA(Gln) + 36 Glycyl-tRNA(Gly) + 22 L-Histidyl-tRNA(His) + 90 L-Isoleucyl-tRNA(Ile) + 140 L-Leucyl-tRNA(Leu) + 77 L-Lysine-tRNA (Lys) + 8 L-Methionyl-tRNA (Met) + 73 L-Phenylalanyl-tRNA(Phe) + 65 L-Prolyl-tRNA(Pro) + 115 L-Seryl-tRNA(Ser) + 75 L-Threonyl-tRNA(Thr) + 7 L-Tryptophanyl-tRNA(Trp) + 69 L-Valyl-tRNA(Val) + 93 L-Aspartyl-tRNA(Asp) + 103 L-Glutamyl-tRNA(Glu) => 5126 H+ + 5126 Phosphate + 2563 ADP + 2563 GDP + 52 tRNA(Tyr) + 58 tRNA(Ala) + 60 tRNA(Arg) + 65 tRNA(Asn) + 15 tRNA(Cys) + 58 tRNA(Gln) + 36 tRNA(Gly) + 22 tRNA(His) + 90 tRNA(Ile) + 140 tRNA(Leu) + 77 tRNA(Lys) + 8 tRNA(Met) + 73 tRNA(Phe) + 65 tRNA(Pro) + 115 tRNA(Ser) + 75 tRNA(Thr) + 7 tRNA(Trp) + 69 tRNA(Val) + 93 tRNA(Asp) + 103 tRNA (Glu) + PAS_chr3_0117_peptide  (cytoplasm)

17986. r_PAS_chr3_0131_peptide_translation
   762 H2O + 381 ATP + 381 GTP + 6 L-Tyrosyl-tRNA(Tyr) + 11 L-Alanyl-tRNA(Ala) + 15 L-Arginyl-tRNA(Arg) + 5 L-Asparaginyl-tRNA(Asn) + 5 L-Cysteinyl-tRNA(Cys) + 9 L-Glutaminyl-tRNA(Gln) + 7 Glycyl-tRNA(Gly) + 4 L-Histidyl-tRNA(His) + 14 L-Isoleucyl-tRNA(Ile) + 15 L-Leucyl-tRNA(Leu) + 22 L-Lysine-tRNA (Lys) + 5 L-Methionyl-tRNA (Met) + 7 L-Phenylalanyl-tRNA(Phe) + 12 L-Prolyl-tRNA(Pro) + 9 L-Seryl-tRNA(Ser) + 8 L-Threonyl-tRNA(Thr) + 17 L-Valyl-tRNA(Val) + 13 L-Aspartyl-tRNA(Asp) + 6 L-Glutamyl-tRNA(Glu) => 762 H+ + 762 Phosphate + 381 ADP + 381 GDP + 6 tRNA(Tyr) + 11 tRNA(Ala) + 15 tRNA(Arg) + 5 tRNA(Asn) + 5 tRNA(Cys) + 9 tRNA(Gln) + 7 tRNA(Gly) + 4 tRNA(His) + 14 tRNA(Ile) + 15 tRNA(Leu) + 22 tRNA(Lys) + 5 tRNA(Met) + 7 tRNA(Phe) + 12 tRNA(Pro) + 9 tRNA(Ser) + 8 tRNA(Thr) + 17 tRNA(Val) + 13 tRNA(Asp) + 6 tRNA (Glu) + PAS_chr3_0131_peptide  (cytoplasm)

17987. r_PAS_chr3_0160_peptide_translation
   1178 H2O + 589 ATP + 589 GTP + 8 L-Tyrosyl-tRNA(Tyr) + 19 L-Alanyl-tRNA(Ala) + 16 L-Arginyl-tRNA(Arg) + 17 L-Asparaginyl-tRNA(Asn) + 2 L-Cysteinyl-tRNA(Cys) + 11 L-Glutaminyl-tRNA(Gln) + 12 Glycyl-tRNA(Gly) + 10 L-Histidyl-tRNA(His) + 16 L-Isoleucyl-tRNA(Ile) + 33 L-Leucyl-tRNA(Leu) + 28 L-Lysine-tRNA (Lys) + 7 L-Methionyl-tRNA (Met) + 14 L-Phenylalanyl-tRNA(Phe) + 13 L-Prolyl-tRNA(Pro) + 16 L-Seryl-tRNA(Ser) + 11 L-Threonyl-tRNA(Thr) + 2 L-Tryptophanyl-tRNA(Trp) + 20 L-Valyl-tRNA(Val) + 16 L-Aspartyl-tRNA(Asp) + 23 L-Glutamyl-tRNA(Glu) => 1178 H+ + 1178 Phosphate + 589 ADP + 589 GDP + 8 tRNA(Tyr) + 19 tRNA(Ala) + 16 tRNA(Arg) + 17 tRNA(Asn) + 2 tRNA(Cys) + 11 tRNA(Gln) + 12 tRNA(Gly) + 10 tRNA(His) + 16 tRNA(Ile) + 33 tRNA(Leu) + 28 tRNA(Lys) + 7 tRNA(Met) + 14 tRNA(Phe) + 13 tRNA(Pro) + 16 tRNA(Ser) + 11 tRNA(Thr) + 2 tRNA(Trp) + 20 tRNA(Val) + 16 tRNA(Asp) + 23 tRNA (Glu) + PAS_chr3_0160_peptide  (cytoplasm)

17988. r_PAS_chr3_0194_peptide_translation
   430 H2O + 215 ATP + 215 GTP + 3 L-Tyrosyl-tRNA(Tyr) + 8 L-Alanyl-tRNA(Ala) + 7 L-Arginyl-tRNA(Arg) + L-Asparaginyl-tRNA(Asn) + 5 L-Cysteinyl-tRNA(Cys) + 11 L-Glutaminyl-tRNA(Gln) + 9 Glycyl-tRNA(Gly) + 4 L-Histidyl-tRNA(His) + L-Isoleucyl-tRNA(Ile) + 7 L-Leucyl-tRNA(Leu) + 22 L-Lysine-tRNA (Lys) + 2 L-Methionyl-tRNA (Met) + 5 L-Phenylalanyl-tRNA(Phe) + L-Prolyl-tRNA(Pro) + 2 L-Seryl-tRNA(Ser) + 8 L-Threonyl-tRNA(Thr) + 7 L-Valyl-tRNA(Val) + 2 L-Aspartyl-tRNA(Asp) + 2 L-Glutamyl-tRNA(Glu) => 430 H+ + 430 Phosphate + 215 ADP + 215 GDP + 3 tRNA(Tyr) + 8 tRNA(Ala) + 7 tRNA(Arg) + tRNA(Asn) + 5 tRNA(Cys) + 11 tRNA(Gln) + 9 tRNA(Gly) + 4 tRNA(His) + tRNA(Ile) + 7 tRNA(Leu) + 22 tRNA(Lys) + 2 tRNA(Met) + 5 tRNA(Phe) + tRNA(Pro) + 2 tRNA(Ser) + 8 tRNA(Thr) + 7 tRNA(Val) + 2 tRNA(Asp) + 2 tRNA (Glu) + PAS_chr3_0194_peptide  (cytoplasm)

17989. r_PAS_chr3_0202_peptide_translation
   1954 H2O + 977 ATP + 977 GTP + 16 L-Tyrosyl-tRNA(Tyr) + 30 L-Alanyl-tRNA(Ala) + 19 L-Arginyl-tRNA(Arg) + 28 L-Asparaginyl-tRNA(Asn) + 5 L-Cysteinyl-tRNA(Cys) + 24 L-Glutaminyl-tRNA(Gln) + 30 Glycyl-tRNA(Gly) + 10 L-Histidyl-tRNA(His) + 26 L-Isoleucyl-tRNA(Ile) + 49 L-Leucyl-tRNA(Leu) + 44 L-Lysine-tRNA (Lys) + 15 L-Methionyl-tRNA (Met) + 23 L-Phenylalanyl-tRNA(Phe) + 27 L-Prolyl-tRNA(Pro) + 31 L-Seryl-tRNA(Ser) + 24 L-Threonyl-tRNA(Thr) + 8 L-Tryptophanyl-tRNA(Trp) + 23 L-Valyl-tRNA(Val) + 26 L-Aspartyl-tRNA(Asp) + 30 L-Glutamyl-tRNA(Glu) => 1954 H+ + 1954 Phosphate + 977 ADP + 977 GDP + 16 tRNA(Tyr) + 30 tRNA(Ala) + 19 tRNA(Arg) + 28 tRNA(Asn) + 5 tRNA(Cys) + 24 tRNA(Gln) + 30 tRNA(Gly) + 10 tRNA(His) + 26 tRNA(Ile) + 49 tRNA(Leu) + 44 tRNA(Lys) + 15 tRNA(Met) + 23 tRNA(Phe) + 27 tRNA(Pro) + 31 tRNA(Ser) + 24 tRNA(Thr) + 8 tRNA(Trp) + 23 tRNA(Val) + 26 tRNA(Asp) + 30 tRNA (Glu) + PAS_chr3_0202_peptide  (cytoplasm)

17990. r_PAS_chr3_0207_peptide_translation
   2118 H2O + 1059 ATP + 1059 GTP + 14 L-Tyrosyl-tRNA(Tyr) + 30 L-Alanyl-tRNA(Ala) + 34 L-Arginyl-tRNA(Arg) + 33 L-Asparaginyl-tRNA(Asn) + 9 L-Cysteinyl-tRNA(Cys) + 21 L-Glutaminyl-tRNA(Gln) + 33 Glycyl-tRNA(Gly) + 7 L-Histidyl-tRNA(His) + 23 L-Isoleucyl-tRNA(Ile) + 42 L-Leucyl-tRNA(Leu) + 45 L-Lysine-tRNA (Lys) + 8 L-Methionyl-tRNA (Met) + 21 L-Phenylalanyl-tRNA(Phe) + 16 L-Prolyl-tRNA(Pro) + 50 L-Seryl-tRNA(Ser) + 28 L-Threonyl-tRNA(Thr) + 9 L-Tryptophanyl-tRNA(Trp) + 32 L-Valyl-tRNA(Val) + 34 L-Aspartyl-tRNA(Asp) + 40 L-Glutamyl-tRNA(Glu) => 2118 H+ + 2118 Phosphate + 1059 ADP + 1059 GDP + 14 tRNA(Tyr) + 30 tRNA(Ala) + 34 tRNA(Arg) + 33 tRNA(Asn) + 9 tRNA(Cys) + 21 tRNA(Gln) + 33 tRNA(Gly) + 7 tRNA(His) + 23 tRNA(Ile) + 42 tRNA(Leu) + 45 tRNA(Lys) + 8 tRNA(Met) + 21 tRNA(Phe) + 16 tRNA(Pro) + 50 tRNA(Ser) + 28 tRNA(Thr) + 9 tRNA(Trp) + 32 tRNA(Val) + 34 tRNA(Asp) + 40 tRNA (Glu) + PAS_chr3_0207_peptide  (cytoplasm)

17991. r_PAS_chr3_0212_peptide_translation
   2618 H2O + 1309 ATP + 1309 GTP + 11 L-Tyrosyl-tRNA(Tyr) + 49 L-Alanyl-tRNA(Ala) + 50 L-Arginyl-tRNA(Arg) + 26 L-Asparaginyl-tRNA(Asn) + 2 L-Cysteinyl-tRNA(Cys) + 21 L-Glutaminyl-tRNA(Gln) + 37 Glycyl-tRNA(Gly) + 12 L-Histidyl-tRNA(His) + 28 L-Isoleucyl-tRNA(Ile) + 54 L-Leucyl-tRNA(Leu) + 78 L-Lysine-tRNA (Lys) + 10 L-Methionyl-tRNA (Met) + 27 L-Phenylalanyl-tRNA(Phe) + 21 L-Prolyl-tRNA(Pro) + 40 L-Seryl-tRNA(Ser) + 23 L-Threonyl-tRNA(Thr) + 2 L-Tryptophanyl-tRNA(Trp) + 40 L-Valyl-tRNA(Val) + 48 L-Aspartyl-tRNA(Asp) + 75 L-Glutamyl-tRNA(Glu) => 2618 H+ + 2618 Phosphate + 1309 ADP + 1309 GDP + 11 tRNA(Tyr) + 49 tRNA(Ala) + 50 tRNA(Arg) + 26 tRNA(Asn) + 2 tRNA(Cys) + 21 tRNA(Gln) + 37 tRNA(Gly) + 12 tRNA(His) + 28 tRNA(Ile) + 54 tRNA(Leu) + 78 tRNA(Lys) + 10 tRNA(Met) + 27 tRNA(Phe) + 21 tRNA(Pro) + 40 tRNA(Ser) + 23 tRNA(Thr) + 2 tRNA(Trp) + 40 tRNA(Val) + 48 tRNA(Asp) + 75 tRNA (Glu) + PAS_chr3_0212_peptide  (cytoplasm)

17992. r_PAS_chr3_0223_peptide_translation
   1886 H2O + 943 ATP + 943 GTP + 22 L-Tyrosyl-tRNA(Tyr) + 32 L-Alanyl-tRNA(Ala) + 30 L-Arginyl-tRNA(Arg) + 24 L-Asparaginyl-tRNA(Asn) + 2 L-Cysteinyl-tRNA(Cys) + 14 L-Glutaminyl-tRNA(Gln) + 13 Glycyl-tRNA(Gly) + 12 L-Histidyl-tRNA(His) + 36 L-Isoleucyl-tRNA(Ile) + 63 L-Leucyl-tRNA(Leu) + 29 L-Lysine-tRNA (Lys) + 7 L-Methionyl-tRNA (Met) + 16 L-Phenylalanyl-tRNA(Phe) + 15 L-Prolyl-tRNA(Pro) + 37 L-Seryl-tRNA(Ser) + 27 L-Threonyl-tRNA(Thr) + L-Tryptophanyl-tRNA(Trp) + 27 L-Valyl-tRNA(Val) + 30 L-Aspartyl-tRNA(Asp) + 34 L-Glutamyl-tRNA(Glu) => 1886 H+ + 1886 Phosphate + 943 ADP + 943 GDP + 22 tRNA(Tyr) + 32 tRNA(Ala) + 30 tRNA(Arg) + 24 tRNA(Asn) + 2 tRNA(Cys) + 14 tRNA(Gln) + 13 tRNA(Gly) + 12 tRNA(His) + 36 tRNA(Ile) + 63 tRNA(Leu) + 29 tRNA(Lys) + 7 tRNA(Met) + 16 tRNA(Phe) + 15 tRNA(Pro) + 37 tRNA(Ser) + 27 tRNA(Thr) + tRNA(Trp) + 27 tRNA(Val) + 30 tRNA(Asp) + 34 tRNA (Glu) + PAS_chr3_0223_peptide  (cytoplasm)

17993. r_PAS_chr3_0240_peptide_translation
   1842 H2O + 921 ATP + 921 GTP + 15 L-Tyrosyl-tRNA(Tyr) + 20 L-Alanyl-tRNA(Ala) + 35 L-Arginyl-tRNA(Arg) + 23 L-Asparaginyl-tRNA(Asn) + 4 L-Cysteinyl-tRNA(Cys) + 12 L-Glutaminyl-tRNA(Gln) + 24 Glycyl-tRNA(Gly) + 17 L-Histidyl-tRNA(His) + 25 L-Isoleucyl-tRNA(Ile) + 29 L-Leucyl-tRNA(Leu) + 39 L-Lysine-tRNA (Lys) + 12 L-Methionyl-tRNA (Met) + 14 L-Phenylalanyl-tRNA(Phe) + 14 L-Prolyl-tRNA(Pro) + 50 L-Seryl-tRNA(Ser) + 32 L-Threonyl-tRNA(Thr) + 7 L-Tryptophanyl-tRNA(Trp) + 35 L-Valyl-tRNA(Val) + 28 L-Aspartyl-tRNA(Asp) + 25 L-Glutamyl-tRNA(Glu) => 1842 H+ + 1842 Phosphate + 921 ADP + 921 GDP + 15 tRNA(Tyr) + 20 tRNA(Ala) + 35 tRNA(Arg) + 23 tRNA(Asn) + 4 tRNA(Cys) + 12 tRNA(Gln) + 24 tRNA(Gly) + 17 tRNA(His) + 25 tRNA(Ile) + 29 tRNA(Leu) + 39 tRNA(Lys) + 12 tRNA(Met) + 14 tRNA(Phe) + 14 tRNA(Pro) + 50 tRNA(Ser) + 32 tRNA(Thr) + 7 tRNA(Trp) + 35 tRNA(Val) + 28 tRNA(Asp) + 25 tRNA (Glu) + PAS_chr3_0240_peptide  (cytoplasm)

17994. r_PAS_chr3_0268_peptide_translation
   1478 H2O + 739 ATP + 739 GTP + 10 L-Tyrosyl-tRNA(Tyr) + 13 L-Alanyl-tRNA(Ala) + 18 L-Arginyl-tRNA(Arg) + 14 L-Asparaginyl-tRNA(Asn) + 6 L-Cysteinyl-tRNA(Cys) + 6 L-Glutaminyl-tRNA(Gln) + 32 Glycyl-tRNA(Gly) + 7 L-Histidyl-tRNA(His) + 35 L-Isoleucyl-tRNA(Ile) + 36 L-Leucyl-tRNA(Leu) + 28 L-Lysine-tRNA (Lys) + 6 L-Methionyl-tRNA (Met) + 17 L-Phenylalanyl-tRNA(Phe) + 16 L-Prolyl-tRNA(Pro) + 29 L-Seryl-tRNA(Ser) + 25 L-Threonyl-tRNA(Thr) + 3 L-Tryptophanyl-tRNA(Trp) + 28 L-Valyl-tRNA(Val) + 13 L-Aspartyl-tRNA(Asp) + 27 L-Glutamyl-tRNA(Glu) => 1478 H+ + 1478 Phosphate + 739 ADP + 739 GDP + 10 tRNA(Tyr) + 13 tRNA(Ala) + 18 tRNA(Arg) + 14 tRNA(Asn) + 6 tRNA(Cys) + 6 tRNA(Gln) + 32 tRNA(Gly) + 7 tRNA(His) + 35 tRNA(Ile) + 36 tRNA(Leu) + 28 tRNA(Lys) + 6 tRNA(Met) + 17 tRNA(Phe) + 16 tRNA(Pro) + 29 tRNA(Ser) + 25 tRNA(Thr) + 3 tRNA(Trp) + 28 tRNA(Val) + 13 tRNA(Asp) + 27 tRNA (Glu) + PAS_chr3_0268_peptide  (cytoplasm)

17995. r_PAS_chr3_0290_peptide_translation
   1138 H2O + 569 ATP + 569 GTP + 4 L-Tyrosyl-tRNA(Tyr) + 16 L-Alanyl-tRNA(Ala) + 20 L-Arginyl-tRNA(Arg) + 10 L-Asparaginyl-tRNA(Asn) + 9 L-Glutaminyl-tRNA(Gln) + 20 Glycyl-tRNA(Gly) + 5 L-Histidyl-tRNA(His) + 13 L-Isoleucyl-tRNA(Ile) + 35 L-Leucyl-tRNA(Leu) + 15 L-Lysine-tRNA (Lys) + 7 L-Methionyl-tRNA (Met) + 13 L-Phenylalanyl-tRNA(Phe) + 12 L-Prolyl-tRNA(Pro) + 36 L-Seryl-tRNA(Ser) + 24 L-Threonyl-tRNA(Thr) + 3 L-Tryptophanyl-tRNA(Trp) + 20 L-Valyl-tRNA(Val) + 10 L-Aspartyl-tRNA(Asp) + 12 L-Glutamyl-tRNA(Glu) => 1138 H+ + 1138 Phosphate + 569 ADP + 569 GDP + 4 tRNA(Tyr) + 16 tRNA(Ala) + 20 tRNA(Arg) + 10 tRNA(Asn) + 9 tRNA(Gln) + 20 tRNA(Gly) + 5 tRNA(His) + 13 tRNA(Ile) + 35 tRNA(Leu) + 15 tRNA(Lys) + 7 tRNA(Met) + 13 tRNA(Phe) + 12 tRNA(Pro) + 36 tRNA(Ser) + 24 tRNA(Thr) + 3 tRNA(Trp) + 20 tRNA(Val) + 10 tRNA(Asp) + 12 tRNA (Glu) + PAS_chr3_0290_peptide  (cytoplasm)

17996. r_PAS_chr3_0335_peptide_translation
   374 H2O + 187 ATP + 187 GTP + 4 L-Tyrosyl-tRNA(Tyr) + 13 L-Alanyl-tRNA(Ala) + 8 L-Arginyl-tRNA(Arg) + 5 L-Cysteinyl-tRNA(Cys) + 4 L-Glutaminyl-tRNA(Gln) + 8 Glycyl-tRNA(Gly) + L-Histidyl-tRNA(His) + 3 L-Isoleucyl-tRNA(Ile) + 3 L-Leucyl-tRNA(Leu) + 14 L-Lysine-tRNA (Lys) + 3 L-Methionyl-tRNA (Met) + L-Phenylalanyl-tRNA(Phe) + 6 L-Seryl-tRNA(Ser) + 9 L-Threonyl-tRNA(Thr) + L-Tryptophanyl-tRNA(Trp) + 6 L-Valyl-tRNA(Val) + L-Aspartyl-tRNA(Asp) + 3 L-Glutamyl-tRNA(Glu) => 374 H+ + 374 Phosphate + 187 ADP + 187 GDP + 4 tRNA(Tyr) + 13 tRNA(Ala) + 8 tRNA(Arg) + 5 tRNA(Cys) + 4 tRNA(Gln) + 8 tRNA(Gly) + tRNA(His) + 3 tRNA(Ile) + 3 tRNA(Leu) + 14 tRNA(Lys) + 3 tRNA(Met) + tRNA(Phe) + 6 tRNA(Ser) + 9 tRNA(Thr) + tRNA(Trp) + 6 tRNA(Val) + tRNA(Asp) + 3 tRNA (Glu) + PAS_chr3_0335_peptide  (cytoplasm)

17997. r_PAS_chr3_0344_peptide_translation
   5086 H2O + 2543 ATP + 2543 GTP + 36 L-Tyrosyl-tRNA(Tyr) + 61 L-Alanyl-tRNA(Ala) + 80 L-Arginyl-tRNA(Arg) + 65 L-Asparaginyl-tRNA(Asn) + 10 L-Cysteinyl-tRNA(Cys) + 55 L-Glutaminyl-tRNA(Gln) + 71 Glycyl-tRNA(Gly) + 21 L-Histidyl-tRNA(His) + 85 L-Isoleucyl-tRNA(Ile) + 90 L-Leucyl-tRNA(Leu) + 96 L-Lysine-tRNA (Lys) + 26 L-Methionyl-tRNA (Met) + 50 L-Phenylalanyl-tRNA(Phe) + 62 L-Prolyl-tRNA(Pro) + 106 L-Seryl-tRNA(Ser) + 55 L-Threonyl-tRNA(Thr) + 7 L-Tryptophanyl-tRNA(Trp) + 75 L-Valyl-tRNA(Val) + 99 L-Aspartyl-tRNA(Asp) + 121 L-Glutamyl-tRNA(Glu) => 5086 H+ + 5086 Phosphate + 2543 ADP + 2543 GDP + 36 tRNA(Tyr) + 61 tRNA(Ala) + 80 tRNA(Arg) + 65 tRNA(Asn) + 10 tRNA(Cys) + 55 tRNA(Gln) + 71 tRNA(Gly) + 21 tRNA(His) + 85 tRNA(Ile) + 90 tRNA(Leu) + 96 tRNA(Lys) + 26 tRNA(Met) + 50 tRNA(Phe) + 62 tRNA(Pro) + 106 tRNA(Ser) + 55 tRNA(Thr) + 7 tRNA(Trp) + 75 tRNA(Val) + 99 tRNA(Asp) + 121 tRNA (Glu) + PAS_chr3_0344_peptide  (cytoplasm)

17998. r_PAS_chr3_0432_peptide_translation
   5810 H2O + 2905 ATP + 2905 GTP + 52 L-Tyrosyl-tRNA(Tyr) + 73 L-Alanyl-tRNA(Ala) + 70 L-Arginyl-tRNA(Arg) + 74 L-Asparaginyl-tRNA(Asn) + 7 L-Cysteinyl-tRNA(Cys) + 73 L-Glutaminyl-tRNA(Gln) + 83 Glycyl-tRNA(Gly) + 31 L-Histidyl-tRNA(His) + 94 L-Isoleucyl-tRNA(Ile) + 127 L-Leucyl-tRNA(Leu) + 110 L-Lysine-tRNA (Lys) + 22 L-Methionyl-tRNA (Met) + 73 L-Phenylalanyl-tRNA(Phe) + 74 L-Prolyl-tRNA(Pro) + 105 L-Seryl-tRNA(Ser) + 78 L-Threonyl-tRNA(Thr) + 13 L-Tryptophanyl-tRNA(Trp) + 103 L-Valyl-tRNA(Val) + 77 L-Aspartyl-tRNA(Asp) + 113 L-Glutamyl-tRNA(Glu) => 5810 H+ + 5810 Phosphate + 2905 ADP + 2905 GDP + 52 tRNA(Tyr) + 73 tRNA(Ala) + 70 tRNA(Arg) + 74 tRNA(Asn) + 7 tRNA(Cys) + 73 tRNA(Gln) + 83 tRNA(Gly) + 31 tRNA(His) + 94 tRNA(Ile) + 127 tRNA(Leu) + 110 tRNA(Lys) + 22 tRNA(Met) + 73 tRNA(Phe) + 74 tRNA(Pro) + 105 tRNA(Ser) + 78 tRNA(Thr) + 13 tRNA(Trp) + 103 tRNA(Val) + 77 tRNA(Asp) + 113 tRNA (Glu) + PAS_chr3_0432_peptide  (cytoplasm)

17999. r_PAS_chr3_0450_peptide_translation
   1018 H2O + 509 ATP + 509 GTP + 8 L-Tyrosyl-tRNA(Tyr) + 25 L-Alanyl-tRNA(Ala) + 13 L-Arginyl-tRNA(Arg) + 11 L-Asparaginyl-tRNA(Asn) + L-Cysteinyl-tRNA(Cys) + 12 L-Glutaminyl-tRNA(Gln) + 16 Glycyl-tRNA(Gly) + 3 L-Histidyl-tRNA(His) + 17 L-Isoleucyl-tRNA(Ile) + 22 L-Leucyl-tRNA(Leu) + 20 L-Lysine-tRNA (Lys) + 3 L-Methionyl-tRNA (Met) + 6 L-Phenylalanyl-tRNA(Phe) + 8 L-Prolyl-tRNA(Pro) + 16 L-Seryl-tRNA(Ser) + 14 L-Threonyl-tRNA(Thr) + L-Tryptophanyl-tRNA(Trp) + 24 L-Valyl-tRNA(Val) + 14 L-Aspartyl-tRNA(Asp) + 20 L-Glutamyl-tRNA(Glu) => 1018 H+ + 1018 Phosphate + 509 ADP + 509 GDP + 8 tRNA(Tyr) + 25 tRNA(Ala) + 13 tRNA(Arg) + 11 tRNA(Asn) + tRNA(Cys) + 12 tRNA(Gln) + 16 tRNA(Gly) + 3 tRNA(His) + 17 tRNA(Ile) + 22 tRNA(Leu) + 20 tRNA(Lys) + 3 tRNA(Met) + 6 tRNA(Phe) + 8 tRNA(Pro) + 16 tRNA(Ser) + 14 tRNA(Thr) + tRNA(Trp) + 24 tRNA(Val) + 14 tRNA(Asp) + 20 tRNA (Glu) + PAS_chr3_0450_peptide  (cytoplasm)

18000. r_PAS_chr3_0457_peptide_translation
   1610 H2O + 805 ATP + 805 GTP + 22 L-Tyrosyl-tRNA(Tyr) + 29 L-Alanyl-tRNA(Ala) + 10 L-Arginyl-tRNA(Arg) + 22 L-Asparaginyl-tRNA(Asn) + 4 L-Cysteinyl-tRNA(Cys) + 14 L-Glutaminyl-tRNA(Gln) + 22 Glycyl-tRNA(Gly) + 7 L-Histidyl-tRNA(His) + 27 L-Isoleucyl-tRNA(Ile) + 53 L-Leucyl-tRNA(Leu) + 38 L-Lysine-tRNA (Lys) + 5 L-Methionyl-tRNA (Met) + 14 L-Phenylalanyl-tRNA(Phe) + 11 L-Prolyl-tRNA(Pro) + 25 L-Seryl-tRNA(Ser) + 18 L-Threonyl-tRNA(Thr) + 3 L-Tryptophanyl-tRNA(Trp) + 18 L-Valyl-tRNA(Val) + 31 L-Aspartyl-tRNA(Asp) + 29 L-Glutamyl-tRNA(Glu) => 1610 H+ + 1610 Phosphate + 805 ADP + 805 GDP + 22 tRNA(Tyr) + 29 tRNA(Ala) + 10 tRNA(Arg) + 22 tRNA(Asn) + 4 tRNA(Cys) + 14 tRNA(Gln) + 22 tRNA(Gly) + 7 tRNA(His) + 27 tRNA(Ile) + 53 tRNA(Leu) + 38 tRNA(Lys) + 5 tRNA(Met) + 14 tRNA(Phe) + 11 tRNA(Pro) + 25 tRNA(Ser) + 18 tRNA(Thr) + 3 tRNA(Trp) + 18 tRNA(Val) + 31 tRNA(Asp) + 29 tRNA (Glu) + PAS_chr3_0457_peptide  (cytoplasm)

18001. r_PAS_chr3_0549_peptide_translation
   1330 H2O + 665 ATP + 665 GTP + 23 L-Tyrosyl-tRNA(Tyr) + 15 L-Alanyl-tRNA(Ala) + 19 L-Arginyl-tRNA(Arg) + 12 L-Asparaginyl-tRNA(Asn) + 2 L-Cysteinyl-tRNA(Cys) + 7 L-Glutaminyl-tRNA(Gln) + 13 Glycyl-tRNA(Gly) + 10 L-Histidyl-tRNA(His) + 17 L-Isoleucyl-tRNA(Ile) + 34 L-Leucyl-tRNA(Leu) + 29 L-Lysine-tRNA (Lys) + 10 L-Methionyl-tRNA (Met) + 16 L-Phenylalanyl-tRNA(Phe) + 15 L-Prolyl-tRNA(Pro) + 19 L-Seryl-tRNA(Ser) + 13 L-Threonyl-tRNA(Thr) + 4 L-Tryptophanyl-tRNA(Trp) + 25 L-Valyl-tRNA(Val) + 25 L-Aspartyl-tRNA(Asp) + 24 L-Glutamyl-tRNA(Glu) => 1330 H+ + 1330 Phosphate + 665 ADP + 665 GDP + 23 tRNA(Tyr) + 15 tRNA(Ala) + 19 tRNA(Arg) + 12 tRNA(Asn) + 2 tRNA(Cys) + 7 tRNA(Gln) + 13 tRNA(Gly) + 10 tRNA(His) + 17 tRNA(Ile) + 34 tRNA(Leu) + 29 tRNA(Lys) + 10 tRNA(Met) + 16 tRNA(Phe) + 15 tRNA(Pro) + 19 tRNA(Ser) + 13 tRNA(Thr) + 4 tRNA(Trp) + 25 tRNA(Val) + 25 tRNA(Asp) + 24 tRNA (Glu) + PAS_chr3_0549_peptide  (cytoplasm)

18002. r_PAS_chr3_0573_peptide_translation
   2314 H2O + 1157 ATP + 1157 GTP + 19 L-Tyrosyl-tRNA(Tyr) + 47 L-Alanyl-tRNA(Ala) + 29 L-Arginyl-tRNA(Arg) + 26 L-Asparaginyl-tRNA(Asn) + 29 L-Glutaminyl-tRNA(Gln) + 29 Glycyl-tRNA(Gly) + 5 L-Histidyl-tRNA(His) + 21 L-Isoleucyl-tRNA(Ile) + 48 L-Leucyl-tRNA(Leu) + 63 L-Lysine-tRNA (Lys) + 11 L-Methionyl-tRNA (Met) + 16 L-Phenylalanyl-tRNA(Phe) + 12 L-Prolyl-tRNA(Pro) + 42 L-Seryl-tRNA(Ser) + 22 L-Threonyl-tRNA(Thr) + 3 L-Tryptophanyl-tRNA(Trp) + 23 L-Valyl-tRNA(Val) + 56 L-Aspartyl-tRNA(Asp) + 77 L-Glutamyl-tRNA(Glu) => 2314 H+ + 2314 Phosphate + 1157 ADP + 1157 GDP + 19 tRNA(Tyr) + 47 tRNA(Ala) + 29 tRNA(Arg) + 26 tRNA(Asn) + 29 tRNA(Gln) + 29 tRNA(Gly) + 5 tRNA(His) + 21 tRNA(Ile) + 48 tRNA(Leu) + 63 tRNA(Lys) + 11 tRNA(Met) + 16 tRNA(Phe) + 12 tRNA(Pro) + 42 tRNA(Ser) + 22 tRNA(Thr) + 3 tRNA(Trp) + 23 tRNA(Val) + 56 tRNA(Asp) + 77 tRNA (Glu) + PAS_chr3_0573_peptide  (cytoplasm)

18003. r_PAS_chr3_0596_peptide_translation
   354 H2O + 177 ATP + 177 GTP + 3 L-Tyrosyl-tRNA(Tyr) + 9 L-Alanyl-tRNA(Ala) + 8 L-Arginyl-tRNA(Arg) + 8 L-Asparaginyl-tRNA(Asn) + L-Cysteinyl-tRNA(Cys) + 3 L-Glutaminyl-tRNA(Gln) + 6 Glycyl-tRNA(Gly) + L-Histidyl-tRNA(His) + 5 L-Isoleucyl-tRNA(Ile) + 7 L-Leucyl-tRNA(Leu) + 4 L-Lysine-tRNA (Lys) + 2 L-Methionyl-tRNA (Met) + L-Phenylalanyl-tRNA(Phe) + L-Prolyl-tRNA(Pro) + 7 L-Seryl-tRNA(Ser) + 3 L-Threonyl-tRNA(Thr) + L-Tryptophanyl-tRNA(Trp) + 6 L-Valyl-tRNA(Val) + 6 L-Aspartyl-tRNA(Asp) + 6 L-Glutamyl-tRNA(Glu) => 354 H+ + 354 Phosphate + 177 ADP + 177 GDP + 3 tRNA(Tyr) + 9 tRNA(Ala) + 8 tRNA(Arg) + 8 tRNA(Asn) + tRNA(Cys) + 3 tRNA(Gln) + 6 tRNA(Gly) + tRNA(His) + 5 tRNA(Ile) + 7 tRNA(Leu) + 4 tRNA(Lys) + 2 tRNA(Met) + tRNA(Phe) + tRNA(Pro) + 7 tRNA(Ser) + 3 tRNA(Thr) + tRNA(Trp) + 6 tRNA(Val) + 6 tRNA(Asp) + 6 tRNA (Glu) + PAS_chr3_0596_peptide  (cytoplasm)

18004. r_PAS_chr3_0672_peptide_translation
   3322 H2O + 1661 ATP + 1661 GTP + 20 L-Tyrosyl-tRNA(Tyr) + 46 L-Alanyl-tRNA(Ala) + 45 L-Arginyl-tRNA(Arg) + 40 L-Asparaginyl-tRNA(Asn) + 7 L-Cysteinyl-tRNA(Cys) + 32 L-Glutaminyl-tRNA(Gln) + 40 Glycyl-tRNA(Gly) + 11 L-Histidyl-tRNA(His) + 58 L-Isoleucyl-tRNA(Ile) + 90 L-Leucyl-tRNA(Leu) + 68 L-Lysine-tRNA (Lys) + 20 L-Methionyl-tRNA (Met) + 27 L-Phenylalanyl-tRNA(Phe) + 41 L-Prolyl-tRNA(Pro) + 60 L-Seryl-tRNA(Ser) + 45 L-Threonyl-tRNA(Thr) + 5 L-Tryptophanyl-tRNA(Trp) + 61 L-Valyl-tRNA(Val) + 50 L-Aspartyl-tRNA(Asp) + 64 L-Glutamyl-tRNA(Glu) => 3322 H+ + 3322 Phosphate + 1661 ADP + 1661 GDP + 20 tRNA(Tyr) + 46 tRNA(Ala) + 45 tRNA(Arg) + 40 tRNA(Asn) + 7 tRNA(Cys) + 32 tRNA(Gln) + 40 tRNA(Gly) + 11 tRNA(His) + 58 tRNA(Ile) + 90 tRNA(Leu) + 68 tRNA(Lys) + 20 tRNA(Met) + 27 tRNA(Phe) + 41 tRNA(Pro) + 60 tRNA(Ser) + 45 tRNA(Thr) + 5 tRNA(Trp) + 61 tRNA(Val) + 50 tRNA(Asp) + 64 tRNA (Glu) + PAS_chr3_0672_peptide  (cytoplasm)

18005. r_PAS_chr3_0681_peptide_translation
   858 H2O + 429 ATP + 429 GTP + 9 L-Tyrosyl-tRNA(Tyr) + 10 L-Alanyl-tRNA(Ala) + 9 L-Arginyl-tRNA(Arg) + 10 L-Asparaginyl-tRNA(Asn) + 5 L-Cysteinyl-tRNA(Cys) + 9 L-Glutaminyl-tRNA(Gln) + 7 Glycyl-tRNA(Gly) + 9 L-Histidyl-tRNA(His) + 17 L-Isoleucyl-tRNA(Ile) + 19 L-Leucyl-tRNA(Leu) + 13 L-Lysine-tRNA (Lys) + 8 L-Methionyl-tRNA (Met) + 7 L-Phenylalanyl-tRNA(Phe) + 9 L-Prolyl-tRNA(Pro) + 17 L-Seryl-tRNA(Ser) + 13 L-Threonyl-tRNA(Thr) + 3 L-Tryptophanyl-tRNA(Trp) + 14 L-Valyl-tRNA(Val) + 11 L-Aspartyl-tRNA(Asp) + 15 L-Glutamyl-tRNA(Glu) => 858 H+ + 858 Phosphate + 429 ADP + 429 GDP + 9 tRNA(Tyr) + 10 tRNA(Ala) + 9 tRNA(Arg) + 10 tRNA(Asn) + 5 tRNA(Cys) + 9 tRNA(Gln) + 7 tRNA(Gly) + 9 tRNA(His) + 17 tRNA(Ile) + 19 tRNA(Leu) + 13 tRNA(Lys) + 8 tRNA(Met) + 7 tRNA(Phe) + 9 tRNA(Pro) + 17 tRNA(Ser) + 13 tRNA(Thr) + 3 tRNA(Trp) + 14 tRNA(Val) + 11 tRNA(Asp) + 15 tRNA (Glu) + PAS_chr3_0681_peptide  (cytoplasm)

18006. r_PAS_chr3_0683_peptide_translation
   1170 H2O + 585 ATP + 585 GTP + 7 L-Tyrosyl-tRNA(Tyr) + 21 L-Alanyl-tRNA(Ala) + 20 L-Arginyl-tRNA(Arg) + 13 L-Asparaginyl-tRNA(Asn) + 5 L-Cysteinyl-tRNA(Cys) + 16 L-Glutaminyl-tRNA(Gln) + 18 Glycyl-tRNA(Gly) + 8 L-Histidyl-tRNA(His) + 10 L-Isoleucyl-tRNA(Ile) + 19 L-Leucyl-tRNA(Leu) + 37 L-Lysine-tRNA (Lys) + 9 L-Methionyl-tRNA (Met) + 5 L-Phenylalanyl-tRNA(Phe) + 16 L-Prolyl-tRNA(Pro) + 18 L-Seryl-tRNA(Ser) + 10 L-Threonyl-tRNA(Thr) + 17 L-Valyl-tRNA(Val) + 15 L-Aspartyl-tRNA(Asp) + 28 L-Glutamyl-tRNA(Glu) => 1170 H+ + 1170 Phosphate + 585 ADP + 585 GDP + 7 tRNA(Tyr) + 21 tRNA(Ala) + 20 tRNA(Arg) + 13 tRNA(Asn) + 5 tRNA(Cys) + 16 tRNA(Gln) + 18 tRNA(Gly) + 8 tRNA(His) + 10 tRNA(Ile) + 19 tRNA(Leu) + 37 tRNA(Lys) + 9 tRNA(Met) + 5 tRNA(Phe) + 16 tRNA(Pro) + 18 tRNA(Ser) + 10 tRNA(Thr) + 17 tRNA(Val) + 15 tRNA(Asp) + 28 tRNA (Glu) + PAS_chr3_0683_peptide  (cytoplasm)

18007. r_PAS_chr3_0684_peptide_translation
   2666 H2O + 1333 ATP + 1333 GTP + 15 L-Tyrosyl-tRNA(Tyr) + 41 L-Alanyl-tRNA(Ala) + 45 L-Arginyl-tRNA(Arg) + 37 L-Asparaginyl-tRNA(Asn) + 6 L-Cysteinyl-tRNA(Cys) + 29 L-Glutaminyl-tRNA(Gln) + 21 Glycyl-tRNA(Gly) + 12 L-Histidyl-tRNA(His) + 31 L-Isoleucyl-tRNA(Ile) + 79 L-Leucyl-tRNA(Leu) + 58 L-Lysine-tRNA (Lys) + 15 L-Methionyl-tRNA (Met) + 20 L-Phenylalanyl-tRNA(Phe) + 22 L-Prolyl-tRNA(Pro) + 54 L-Seryl-tRNA(Ser) + 43 L-Threonyl-tRNA(Thr) + 2 L-Tryptophanyl-tRNA(Trp) + 41 L-Valyl-tRNA(Val) + 39 L-Aspartyl-tRNA(Asp) + 56 L-Glutamyl-tRNA(Glu) => 2666 H+ + 2666 Phosphate + 1333 ADP + 1333 GDP + 15 tRNA(Tyr) + 41 tRNA(Ala) + 45 tRNA(Arg) + 37 tRNA(Asn) + 6 tRNA(Cys) + 29 tRNA(Gln) + 21 tRNA(Gly) + 12 tRNA(His) + 31 tRNA(Ile) + 79 tRNA(Leu) + 58 tRNA(Lys) + 15 tRNA(Met) + 20 tRNA(Phe) + 22 tRNA(Pro) + 54 tRNA(Ser) + 43 tRNA(Thr) + 2 tRNA(Trp) + 41 tRNA(Val) + 39 tRNA(Asp) + 56 tRNA (Glu) + PAS_chr3_0684_peptide  (cytoplasm)